Transport, periplasmatic in Salmonella enterica subsp enterica serovar Montevideo str ATCC BAA710 (part 5 of 6)
Subsystem of AGORA2 Salmonella enterica subsp enterica serovar Montevideo str ATCC BAA710, a genome-scale metabolic model of Salmonella enterica subsp enterica serovar Montevideo str ATCC BAA710, version 2.01. It holds 1065 reactions.

reaction | equation | compartment | EC | gene rule | PMID
MNt2pp: manganese transport in via proton symport, periplasmatic | H+ [periplasm] + Mn2+ [periplasm] => H+ [cytosol] + Mn2+ [cytosol] | several | - | - | -
MNLtex: D-Mannitol diffusion extracellular to periplasm | D-Mannitol [extracellular space] <=> D-Mannitol [periplasm] | several | - | - | -
MNLptspp: mannitol transport via PEP:Pyr PTS, periplasmatic | D-Mannitol [periplasm] + Phosphoenolpyruvate [cytosol] => D-Mannitol 1-phosphate [cytosol] + Pyruvate [cytosol] | several | - | - | -
MRPHN_3GLCtex: Morphine 3-Glucuronide diffusion extracellular to periplasm | Morphine 3-Glucuronide [extracellular space] <=> Morphine 3-Glucuronide [periplasm] | several | - | - | -
MRPHN_3GLCt2pp: Glucuronate transport in via proton symport Morphine 3-Glucuronide, periplasmatic | H+ [periplasm] + Morphine 3-Glucuronide [periplasm] => H+ [cytosol] + Morphine 3-Glucuronide [cytosol] | several | - | - | -
MRPHN_6GLCtex: Morphine 6-Glucuronide diffusion extracellular to periplasm | Morphine 6-Glucuronide [extracellular space] <=> Morphine 6-Glucuronide [periplasm] | several | - | - | -
MRPHN_6GLCt2pp: Glucuronate transport in via proton symport Morphine 6-Glucuronide, periplasmatic | H+ [periplasm] + Morphine 6-Glucuronide [periplasm] => H+ [cytosol] + Morphine 6-Glucuronide [cytosol] | several | - | - | -
MRPHNtepp: beta-glucuronidase reaction product export Morphine, periplasmatic | Morphine [cytosol] => Morphine [periplasm] | several | - | - | -
MRPHNtex: Morphine diffusion extracellular to periplasm | Morphine [extracellular space] <=> Morphine [periplasm] | several | - | - | -
MTZ_GLCtex: Metronidazole Beta-D-Glucuronide diffusion extracellular to periplasm | Metronidazole Beta-D-Glucuronide [extracellular space] <=> Metronidazole Beta-D-Glucuronide [periplasm] | several | - | - | -
MTZ_GLCt2pp: Glucuronate transport in via proton symport Metronidazole Beta-D-Glucuronide, periplasmatic | H+ [periplasm] + Metronidazole Beta-D-Glucuronide [periplasm] => H+ [cytosol] + Metronidazole Beta-D-Glucuronide [cytosol] | several | - | - | -
MTZtepp: beta-glucuronidase reaction product export Metronidazole, periplasmatic | Metronidazole [cytosol] => Metronidazole [periplasm] | several | - | - | -
MTZtex: Metronidazole diffusion extracellular to periplasm | Metronidazole [extracellular space] <=> Metronidazole [periplasm] | several | - | - | -
NA1tex: Sodium diffusion extracellular to periplasm | Sodium [extracellular space] <=> Sodium [periplasm] | several | - | - | -
NAt3pp: sodium transport out via proton antiport, periplasmatic | H+ [periplasm] + Sodium [cytosol] => H+ [cytosol] + Sodium [periplasm] | several | - | - | -
NH4tbpp: Transport of Ammonium ion, periplasmatic | Ammonium [periplasm] <=> Ammonium [cytosol] | several | - | - | -
NH4tex: Ammonium diffusion extracellular to periplasm | Ammonium [extracellular space] <=> Ammonium [periplasm] | several | - | - | -
NI2tex: nickel diffusion extracellular to periplasm | nickel [extracellular space] <=> nickel [periplasm] | several | - | - | -
NIabcpp: nickel transport via ABC system, periplasmatic | ATP [cytosol] + H2O [cytosol] + nickel [periplasm] => ADP [cytosol] + H+ [cytosol] + nickel [cytosol] + phosphate [cytosol] | several | - | - | -
NMNtex: NMN diffusion extracellular to periplasm | NMN [extracellular space] <=> NMN [periplasm] | several | - | - | -
NMNPpp: NMN permease, periplasmatic | NMN [periplasm] => NMN [cytosol] | several | - | - | -
NO2tex: Nitrite diffusion extracellular to periplasm | Nitrite [extracellular space] <=> Nitrite [periplasm] | several | - | - | -
NO2t2pp: nitrite transport in via proton symport, irreversible, periplasmatic | H+ [periplasm] + Nitrite [periplasm] => H+ [cytosol] + Nitrite [cytosol] | several | - | - | -
NO3t7pp: nitrate transport in via nitrite antiport, periplasmatic | Nitrite [cytosol] + Nitrate [periplasm] => Nitrite [periplasm] + Nitrate [cytosol] | several | - | - | -
NO3tex: Nitrate diffusion extracellular to periplasm | Nitrate [extracellular space] <=> Nitrate [periplasm] | several | - | - | -
NO3t2pp: nitrate transport in via proton symport, periplasmatic | H+ [periplasm] + Nitrate [periplasm] => H+ [cytosol] + Nitrate [cytosol] | several | - | - | -
NSLDP_M5_GLCtex: Nisoldipine (M5) Glucuronide diffusion extracellular to periplasm | Nisoldipine (M5) Glucuronide [extracellular space] <=> Nisoldipine (M5) Glucuronide [periplasm] | several | - | - | -
NSLDP_M5_GLCt2pp: Glucuronate transport in via proton symport Nisoldipine (M5) Glucuronide, periplasmatic | H+ [periplasm] + Nisoldipine (M5) Glucuronide [periplasm] => H+ [cytosol] + Nisoldipine (M5) Glucuronide [cytosol] | several | - | - | -
NSLDP_M5tepp: beta-glucuronidase reaction product export Nisoldipine (M5), periplasmatic | Nisoldipine (M5) [cytosol] => Nisoldipine (M5) [periplasm] | several | - | - | -
NSLDP_M5tex: Nisoldipine (M5) diffusion extracellular to periplasm | Nisoldipine (M5) [extracellular space] <=> Nisoldipine (M5) [periplasm] | several | - | - | -
NVERP_GLCtex: Norverapamil Glucuronide diffusion extracellular to periplasm | Norverapamil Glucuronide [extracellular space] <=> Norverapamil Glucuronide [periplasm] | several | - | - | -
NVERP_GLCt2pp: Glucuronate transport in via proton symport Norverapamil Glucuronide, periplasmatic | H+ [periplasm] + Norverapamil Glucuronide [periplasm] => H+ [cytosol] + Norverapamil Glucuronide [cytosol] | several | - | - | -
NVERPtex: Norverapamil diffusion extracellular to periplasm | Norverapamil [extracellular space] <=> Norverapamil [periplasm] | several | - | - | -
N_OH_PHTN_GLCtex: N-Hydroxylated Phenacetin Glucuronide diffusion extracellular to periplasm | N-Hydroxylated Phenacetin Glucuronide [extracellular space] <=> N-Hydroxylated Phenacetin Glucuronide [periplasm] | several | - | - | -
N_OH_PHTN_GLCt2pp: Glucuronate transport in via proton symport N-Hydroxylated Phenacetin Glucuronide, periplasmatic | N-Hydroxylated Phenacetin Glucuronide [periplasm] + H+ [periplasm] => N-Hydroxylated Phenacetin Glucuronide [cytosol] + H+ [cytosol] | several | - | - | -
N_OH_PHTNtepp: beta-glucuronidase reaction product export N-Hydroxylated Phenacetin, periplasmatic | N-Hydroxylated Phenacetin [cytosol] => N-Hydroxylated Phenacetin [periplasm] | several | - | - | -
N_OH_PHTNtex: N-Hydroxylated Phenacetin diffusion extracellular to periplasm | N-Hydroxylated Phenacetin [extracellular space] <=> N-Hydroxylated Phenacetin [periplasm] | several | - | - | -
O2t5ipp: O2 transport in via diffusion, periplasmatic | O2 [periplasm] => O2 [cytosol] | several | - | - | -
O2tex: O2 diffusion extracellular to periplasm | O2 [extracellular space] <=> O2 [periplasm] | several | - | - | -
OAAtex: Oxaloacetate diffusion extracellular to periplasm | Oxaloacetate [extracellular space] <=> Oxaloacetate [periplasm] | several | 5.3.2.2 | - | -
OAAt2rpp: Oxaloacetate transport in via proton symport reversible, periplasmatic | H+ [periplasm] + Oxaloacetate [periplasm] <=> H+ [cytosol] + Oxaloacetate [cytosol] | several | - | - | -
OCDCAtex: octadecanoate (n-C18:0) diffusion extracellular to periplasm | octadecanoate (n-C18:0) [extracellular space] <=> octadecanoate (n-C18:0) [periplasm] | several | - | - | -
OCDCAt2pp: Octadecanoate transport via proton symport, periplasmatic | H+ [periplasm] + octadecanoate (n-C18:0) [periplasm] => H+ [cytosol] + octadecanoate (n-C18:0) [cytosol] | several | - | - | -
ODSM_EGLTMN_GLCtex: O-Desmethylepigalantamine Glucuronide diffusion extracellular to periplasm | O-Desmethylepigalantamine Glucuronide [extracellular space] <=> O-Desmethylepigalantamine Glucuronide [periplasm] | several | - | - | -
ODSM_EGLTMN_GLCt2pp: Glucuronate transport in via proton symport O-Desmethylepigalantamine Glucuronide, periplasmatic | H+ [periplasm] + O-Desmethylepigalantamine Glucuronide [periplasm] => H+ [cytosol] + O-Desmethylepigalantamine Glucuronide [cytosol] | several | - | - | -
ODSM_EGLTMNtepp: beta-glucuronidase reaction product export O-Desmethylepigalantamine, periplasmatic | O-Desmethylepigalantamine [cytosol] => O-Desmethylepigalantamine [periplasm] | several | - | - | -
ODSM_EGLTMNtex: O-Desmethylepigalantamine diffusion extracellular to periplasm | O-Desmethylepigalantamine [extracellular space] <=> O-Desmethylepigalantamine [periplasm] | several | - | - | -
ODSM_GLTMN_GLCtex: O-Desmethylgalantamine Glucuronide diffusion extracellular to periplasm | O-Desmethylgalantamine Glucuronide [extracellular space] <=> O-Desmethylgalantamine Glucuronide [periplasm] | several | - | - | -
ODSM_GLTMN_GLCt2pp: Glucuronate transport in via proton symport O-Desmethylgalantamine Glucuronide, periplasmatic | H+ [periplasm] + O-Desmethylgalantamine Glucuronide [periplasm] => H+ [cytosol] + O-Desmethylgalantamine Glucuronide [cytosol] | several | - | - | -
ODSM_GLTMNtepp: beta-glucuronidase reaction product export O-Desmethylgalantamine, periplasmatic | O-Desmethylgalantamine [cytosol] => O-Desmethylgalantamine [periplasm] | several | - | - | -
ODSM_GLTMNtex: O-Desmethylgalantamine diffusion extracellular to periplasm | O-Desmethylgalantamine [extracellular space] <=> O-Desmethylgalantamine [periplasm] | several | - | - | -
OH_ETR_GLCtex: Etravarine Monohydroxylated Glucuronide (M7) diffusion extracellular to periplasm | Etravarine Monohydroxylated Glucuronide (M7) [extracellular space] <=> Etravarine Monohydroxylated Glucuronide (M7) [periplasm] | several | - | - | -
OH_ETR_GLCt2pp: Glucuronate transport in via proton symport Etravarine Monohydroxylated Glucuronide (M7), periplasmatic | H+ [periplasm] + Etravarine Monohydroxylated Glucuronide (M7) [periplasm] => H+ [cytosol] + Etravarine Monohydroxylated Glucuronide (M7) [cytosol] | several | - | - | -
OH_ETRtepp: beta-glucuronidase reaction product export Etravarine Monohydroxylated (M1  M2  M3), periplasmatic | Etravarine Monohydroxylated (M1, M2, M3) [cytosol] => Etravarine Monohydroxylated (M1, M2, M3) [periplasm] | several | - | - | -
OH_ETRtex: Etravarine Monohydroxylated (M1, M2, M3) diffusion extracellular to periplasm | Etravarine Monohydroxylated (M1, M2, M3) [extracellular space] <=> Etravarine Monohydroxylated (M1, M2, M3) [periplasm] | several | - | - | -
OH_PBL_GLCtex: Phenobarbital O-Glucuronide diffusion extracellular to periplasm | Phenobarbital O-Glucuronide [extracellular space] <=> Phenobarbital O-Glucuronide [periplasm] | several | - | - | -
OH_PBL_GLCt2pp: Glucuronate transport in via proton symport Phenobarbital O-Glucuronide, periplasmatic | H+ [periplasm] + Phenobarbital O-Glucuronide [periplasm] => H+ [cytosol] + Phenobarbital O-Glucuronide [cytosol] | several | - | - | -
OH_PBLtepp: beta-glucuronidase reaction product export P-Hydroxyphenobarbital, periplasmatic | P-Hydroxyphenobarbital [cytosol] => P-Hydroxyphenobarbital [periplasm] | several | - | - | -
OH_PBLtex: P-Hydroxyphenobarbital diffusion extracellular to periplasm | P-Hydroxyphenobarbital [extracellular space] <=> P-Hydroxyphenobarbital [periplasm] | several | - | - | -
OXAtepp: Oxalate secretion by diffusion, periplasmatic | oxalate(2-) [cytosol] => oxalate(2-) [periplasm] | several | - | - | -
OXAtex: oxalate(2-) diffusion extracellular to periplasm | oxalate(2-) [extracellular space] <=> oxalate(2-) [periplasm] | several | - | - | -
PBtex: Lead diffusion extracellular to periplasm | Lead [extracellular space] <=> Lead [periplasm] | several | - | - | -
PBtpp: Lead (Pb+2) ABC transporter, periplasmatic | ATP [cytosol] + H2O [cytosol] + Lead [cytosol] => ADP [cytosol] + H+ [cytosol] + Lead [periplasm] + phosphate [cytosol] | several | - | - | -
PCRESOLtex: p-Cresol diffusion extracellular to periplasm | p-Cresol [extracellular space] <=> p-Cresol [periplasm] | several | - | - | -
PCRESOLt2rpp: p-cresol transport via proton symport, periplasmatic | H+ [periplasm] + p-Cresol [periplasm] <=> H+ [cytosol] + p-Cresol [cytosol] | several | - | - | -
PHEMEtex: Protoheme diffusion extracellular to periplasm | Protoheme [extracellular space] <=> Protoheme [periplasm] | several | - | - | -
HEMEtipp: Heme transport via ABC system, periplasmatic | ATP [cytosol] + H2O [cytosol] + Protoheme [periplasm] => ADP [cytosol] + H+ [cytosol] + Protoheme [cytosol] + phosphate [cytosol] | several | - | - | -
PHE_Ltex: L-phenylalanine diffusion extracellular to periplasm | L-phenylalanine [extracellular space] <=> L-phenylalanine [periplasm] | several | - | - | -
PHEt2pp: L-phenylalanine transport via proton symport, periplasmatic | H+ [periplasm] + L-phenylalanine [periplasm] => H+ [cytosol] + L-phenylalanine [cytosol] | several | - | - | -
PHEtecpp: Transport of L-Phenylalanine  via Diffusion, periplasmatic | L-phenylalanine [periplasm] <=> L-phenylalanine [cytosol] | several | - | - | -
PHPPA_GLCtex: 3-(3-Hydroxyphenyl)Propionate Glucuronide diffusion extracellular to periplasm | 3-(3-Hydroxyphenyl)Propionate Glucuronide [extracellular space] <=> 3-(3-Hydroxyphenyl)Propionate Glucuronide [periplasm] | several | - | - | -
PHPPA_GLCt2pp: Glucuronate transport in via proton symport 3-(3-Hydroxyphenyl)Propionate Glucuronide, periplasmatic | H+ [periplasm] + 3-(3-Hydroxyphenyl)Propionate Glucuronide [periplasm] => H+ [cytosol] + 3-(3-Hydroxyphenyl)Propionate Glucuronide [cytosol] | several | - | - | -
PHPPAtepp: beta-glucuronidase reaction product export 3-(3-hydroxyphenyl)propionate, periplasmatic | p-hydroxyphenylpropionic acid [cytosol] => p-hydroxyphenylpropionic acid [periplasm] | several | - | - | -
PHPPAtex: p-hydroxyphenylpropionic acid diffusion extracellular to periplasm | p-hydroxyphenylpropionic acid [extracellular space] <=> p-hydroxyphenylpropionic acid [periplasm] | several | - | - | -
PHTN_GLCtex: Phenacetin Glucuronide diffusion extracellular to periplasm | Phenacetin Glucuronide [extracellular space] <=> Phenacetin Glucuronide [periplasm] | several | - | - | -
PHTN_GLCt2pp: Glucuronate transport in via proton symport Phenacetin Glucuronide, periplasmatic | H+ [periplasm] + Phenacetin Glucuronide [periplasm] => H+ [cytosol] + Phenacetin Glucuronide [cytosol] | several | - | - | -
PIMEtex: Pimelate diffusion extracellular to periplasm | Pimelate [extracellular space] <=> Pimelate [periplasm] | several | - | - | -
PIMEtrpp: pimelate transport via diffusion, reversible, periplasmatic | Pimelate [periplasm] <=> Pimelate [cytosol] | several | - | - | -
PIabcpp: phosphate transport via ABC system, periplasmatic | ATP [cytosol] + H2O [cytosol] + phosphate [periplasm] => ADP [cytosol] + H+ [cytosol] + 2 phosphate [cytosol] | several | - | - | -
PIt6bipp: PIt6b irreversible, periplasmatic | H+ [periplasm] + phosphate [periplasm] => H+ [cytosol] + phosphate [cytosol] | several | - | - | -
PIt7irpp: PIt7ir, periplasmatic | 3 Sodium [periplasm] + phosphate [periplasm] => 3 Sodium [cytosol] + phosphate [cytosol] | several | - | - | -
PItex: hydrogenphosphate diffusion extracellular to periplasm | phosphate [extracellular space] <=> phosphate [periplasm] | several | - | - | -
PNTO_Rtex: (R)-Pantothenate diffusion extracellular to periplasm | (R)-Pantothenate [extracellular space] <=> (R)-Pantothenate [periplasm] | several | - | - | -
PNTOt4pp: Pantothenate sodium symporter, periplasmatic | Sodium [periplasm] + (R)-Pantothenate [periplasm] => Sodium [cytosol] + (R)-Pantothenate [cytosol] | several | - | - | -
PPAt2rpp: Propionate transport via proton symport reversible, periplasmatic | H+ [cytosol] + Propionate [cytosol] <=> H+ [periplasm] + Propionate [periplasm] | several | - | - | -
PPAtex: propionate diffusion extracellular to periplasm | Propionate [extracellular space] <=> Propionate [periplasm] | several | - | - | -
PPIt2epp: Diphosphate export via proton symport, periplasmatic | H+ [cytosol] + Diphosphate [cytosol] => H+ [periplasm] + Diphosphate [periplasm] | several | - | - | -
PPItex: Diphosphate diffusion extracellular to periplasm | Diphosphate [extracellular space] <=> Diphosphate [periplasm] | several | - | - | -
PPPNtex: Phenylpropanoate diffusion extracellular to periplasm | Phenylpropanoate [extracellular space] <=> Phenylpropanoate [periplasm] | several | - | - | -
PPPNt2rpp: 3-phenylpropionate transport via proton symport, reversible, periplasmatic | H+ [periplasm] + Phenylpropanoate [periplasm] <=> H+ [cytosol] + Phenylpropanoate [cytosol] | several | - | - | -
PROB_GLCtex: Probenecid Acyl Beta-D-Glucuronide diffusion extracellular to periplasm | Probenecid Acyl Beta-D-Glucuronide [extracellular space] <=> Probenecid Acyl Beta-D-Glucuronide [periplasm] | several | - | - | -
PROB_GLCt2pp: Glucuronate transport in via proton symport Probenecid Acyl Beta-D-Glucuronide, periplasmatic | H+ [periplasm] + Probenecid Acyl Beta-D-Glucuronide [periplasm] => H+ [cytosol] + Probenecid Acyl Beta-D-Glucuronide [cytosol] | several | - | - | -
PROBtepp: beta-glucuronidase reaction product export Probenecid, periplasmatic | Probenecid [cytosol] => Probenecid [periplasm] | several | - | - | -
PROBtex: Probenecid diffusion extracellular to periplasm | Probenecid [extracellular space] <=> Probenecid [periplasm] | several | - | - | -
PRONT_GLCtex: Prontosil Glucuronide diffusion extracellular to periplasm | Prontosil Glucuronide [extracellular space] <=> Prontosil Glucuronide [periplasm] | several | - | - | -
PRONT_GLCt2pp: Glucuronate transport in via proton symport Prontosil Glucuronide, periplasmatic | H+ [periplasm] + Prontosil Glucuronide [periplasm] => H+ [cytosol] + Prontosil Glucuronide [cytosol] | several | - | - | -
PRONTtepp: beta-glucuronidase reaction product export Prontosil, periplasmatic | Prontosil [cytosol] => Prontosil [periplasm] | several | - | - | -
PRONTtex: Prontosil diffusion extracellular to periplasm | Prontosil [extracellular space] <=> Prontosil [periplasm] | several | - | - | -
PROPL_GLCtex: Propranolol Glucuronide diffusion extracellular to periplasm | Propranolol Glucuronide [extracellular space] <=> Propranolol Glucuronide [periplasm] | several | - | - | -
PROPL_GLCt2pp: Glucuronate transport in via proton symport Propranolol Glucuronide, periplasmatic | H+ [periplasm] + Propranolol Glucuronide [periplasm] => H+ [cytosol] + Propranolol Glucuronide [cytosol] | several | - | - | -
PROPLtepp: beta-glucuronidase reaction product export Propranolol, periplasmatic | Propranolol [cytosol] => Propranolol [periplasm] | several | - | - | -
PROPLtex: Propranolol diffusion extracellular to periplasm | Propranolol [extracellular space] <=> Propranolol [periplasm] | several | - | - | -
PRO_Ltex: L-proline diffusion extracellular to periplasm | L-proline [extracellular space] <=> L-proline [periplasm] | several | - | - | -
PROPAT4tepp: Transport of Proline via Pat4, periplasmatic | L-proline [periplasm] <=> L-proline [cytosol] | several | - | - | -
PROabcpp: L-proline transport via ABC system, periplasmatic | ATP [cytosol] + H2O [cytosol] + L-proline [periplasm] => ADP [cytosol] + H+ [cytosol] + phosphate [cytosol] + L-proline [cytosol] | several | - | - | -
PROt2pp: L proline transport in via proton symport, periplasmatic | H+ [periplasm] + L-proline [periplasm] => H+ [cytosol] + L-proline [cytosol] | several | - | - | -
PROt4pp: Na+/Proline-L Symporter, periplasmatic | Sodium [periplasm] + L-proline [periplasm] => Sodium [cytosol] + L-proline [cytosol] | several | - | - | -
PRX_MII_GLCtex: Paroxetine Mii Glucuronide diffusion extracellular to periplasm | Paroxetine Mii Glucuronide [extracellular space] <=> Paroxetine Mii Glucuronide [periplasm] | several | - | - | -
PRX_MII_GLCt2pp: Glucuronate transport in via proton symport Paroxetine Mii Glucuronide, periplasmatic | H+ [periplasm] + Paroxetine Mii Glucuronide [periplasm] => H+ [cytosol] + Paroxetine Mii Glucuronide [cytosol] | several | - | - | -
PRX_MIItepp: beta-glucuronidase reaction product export Paroxetine Mii, periplasmatic | Paroxetine Mii [cytosol] => Paroxetine Mii [periplasm] | several | - | - | -
PRX_MIItex: Paroxetine Mii diffusion extracellular to periplasm | Paroxetine Mii [extracellular space] <=> Paroxetine Mii [periplasm] | several | - | - | -
PRX_MI_GLCtex: Paroxetine Mi Glucuronide diffusion extracellular to periplasm | Paroxetine Mi Glucuronide [extracellular space] <=> Paroxetine Mi Glucuronide [periplasm] | several | - | - | -
PRX_MI_GLCt2pp: Glucuronate transport in via proton symport Paroxetine Mi Glucuronide, periplasmatic | H+ [periplasm] + Paroxetine Mi Glucuronide [periplasm] => H+ [cytosol] + Paroxetine Mi Glucuronide [cytosol] | several | - | - | -
PRX_MItepp: beta-glucuronidase reaction product export Paroxetine Mi, periplasmatic | Paroxetine Mi [cytosol] => Paroxetine Mi [periplasm] | several | - | - | -
PRX_MItex: Paroxetine Mi diffusion extracellular to periplasm | Paroxetine Mi [extracellular space] <=> Paroxetine Mi [periplasm] | several | - | - | -
PTRCtex: Putrescine diffusion extracellular to periplasm | Putrescine [extracellular space] <=> Putrescine [periplasm] | several | - | - | -
PTRCabcpp: Putrescine-ABC transport, periplasmatic | ATP [cytosol] + H2O [cytosol] + Putrescine [periplasm] => ADP [cytosol] + H+ [cytosol] + phosphate [cytosol] + Putrescine [cytosol] | several | 3.6.3.31 | - | -
PTRCt2pp: putrescine transport in via proton symport, periplasmatic | H+ [periplasm] + Putrescine [periplasm] => H+ [cytosol] + Putrescine [cytosol] | several | - | - | -
PTVSTGLUCtex: pitavastatin-glucuronide diffusion extracellular to periplasm | pitavastatin-glucuronide [extracellular space] <=> pitavastatin-glucuronide [periplasm] | several | - | - | -
PTVSTGLUCt2pp: Glucuronate transport in via proton symport pitavastatin-glucuronide, periplasmatic | H+ [periplasm] + pitavastatin-glucuronide [periplasm] => H+ [cytosol] + pitavastatin-glucuronide [cytosol] | several | - | - | -
PTVSTtepp: beta-glucuronidase reaction product export pitavastatin, periplasmatic | pitavastatin [cytosol] => pitavastatin [periplasm] | several | - | - | -
PTVSTtex: pitavastatin diffusion extracellular to periplasm | pitavastatin [extracellular space] <=> pitavastatin [periplasm] | several | - | - | -
PVSGLUCtex: pravastatin glucuronide diffusion extracellular to periplasm | pravastatin glucuronide [extracellular space] <=> pravastatin glucuronide [periplasm] | several | - | - | -
PVSGLUCt2pp: Glucuronate transport in via proton symport pravastatin glucuronide, periplasmatic | H+ [periplasm] + pravastatin glucuronide [periplasm] => H+ [cytosol] + pravastatin glucuronide [cytosol] | several | - | - | -
PVStepp: beta-glucuronidase reaction product export pravastatin, periplasmatic | pravastatin [cytosol] => pravastatin [periplasm] | several | - | - | -
PVStex: pravastatin diffusion extracellular to periplasm | pravastatin [extracellular space] <=> pravastatin [periplasm] | several | - | - | -
PYRtex: pyruvate diffusion extracellular to periplasm | Pyruvate [extracellular space] <=> Pyruvate [periplasm] | several | - | - | -
Q8tex: Ubiquinone-8 diffusion extracellular to periplasm | Ubiquinone-8 [extracellular space] <=> Ubiquinone-8 [periplasm] | several | - | - | -
R406_GLCtex: Lactam N-Glucuronide Of R406 diffusion extracellular to periplasm | Lactam N-Glucuronide Of R406 [extracellular space] <=> Lactam N-Glucuronide Of R406 [periplasm] | several | - | - | -
R406_GLCt2pp: Glucuronate transport in via proton symport Lactam N-Glucuronide Of R406, periplasmatic | H+ [periplasm] + Lactam N-Glucuronide Of R406 [periplasm] => H+ [cytosol] + Lactam N-Glucuronide Of R406 [cytosol] | several | - | - | -
R406tepp: beta-glucuronidase reaction product export R406, periplasmatic | R406 [cytosol] => R406 [periplasm] | several | - | - | -
R406tex: R406 diffusion extracellular to periplasm | R406 [extracellular space] <=> R406 [periplasm] | several | - | - | -
R529_GLCtex: Glucuronide R529 diffusion extracellular to periplasm | Glucuronide R529 [extracellular space] <=> Glucuronide R529 [periplasm] | several | - | - | -
R529_GLCt2pp: Glucuronate transport in via proton symport Glucuronide R529, periplasmatic | H+ [periplasm] + Glucuronide R529 [periplasm] => H+ [cytosol] + Glucuronide R529 [cytosol] | several | - | - | -
R529tepp: beta-glucuronidase reaction product export R529, periplasmatic | R529 [cytosol] => R529 [periplasm] | several | - | - | -
R529tex: R529 diffusion extracellular to periplasm | R529 [extracellular space] <=> R529 [periplasm] | several | - | - | -
REGFNB_GLCtex: regorafenib-N-?î?Ö-glucuronide diffusion extracellular to periplasm | regorafenib-N-ß-glucuronide [extracellular space] <=> regorafenib-N-ß-glucuronide [periplasm] | several | - | - | -
REGFNB_GLCt2pp: Glucuronate transport in via proton symport regorafenib-glucuronide, periplasmatic | H+ [periplasm] + regorafenib-N-ß-glucuronide [periplasm] => H+ [cytosol] + regorafenib-N-ß-glucuronide [cytosol] | several | - | - | -
REGFNBtepp: beta-glucuronidase reaction product export regorafenib, periplasmatic | Regorafenib [cytosol] => Regorafenib [periplasm] | several | - | - | -
REGFNBtex: Regorafenib diffusion extracellular to periplasm | Regorafenib [extracellular space] <=> Regorafenib [periplasm] | several | - | - | -
REP_GLCtex: Repaglinide Acyl-Beta-D-Glucuronide diffusion extracellular to periplasm | Repaglinide Acyl-Beta-D-Glucuronide [extracellular space] <=> Repaglinide Acyl-Beta-D-Glucuronide [periplasm] | several | - | - | -
REP_GLCt2pp: Glucuronate transport in via proton symport Repaglinide Acyl-Beta-D-Glucuronide, periplasmatic | H+ [periplasm] + Repaglinide Acyl-Beta-D-Glucuronide [periplasm] => H+ [cytosol] + Repaglinide Acyl-Beta-D-Glucuronide [cytosol] | several | - | - | -
REPtepp: beta-glucuronidase reaction product export Repaglinide, periplasmatic | Repaglinide [cytosol] => Repaglinide [periplasm] | several | - | - | -
REPtex: Repaglinide diffusion extracellular to periplasm | Repaglinide [extracellular space] <=> Repaglinide [periplasm] | several | - | - | -
RIB_Dtex: D-ribose diffusion extracellular to periplasm | D-ribose [extracellular space] <=> D-ribose [periplasm] | several | - | - | -
RIBabcpp: D-ribose transport via ABC system, periplasmatic | ATP [cytosol] + H2O [cytosol] + D-ribose [periplasm] => ADP [cytosol] + H+ [cytosol] + phosphate [cytosol] + D-ribose [cytosol] | several | 3.6.3.17 | - | -
RIBABCtepp: D-ribose transport out via ABC system, periplasmatic | ATP [cytosol] + H2O [cytosol] + D-ribose [cytosol] => ADP [cytosol] + H+ [cytosol] + phosphate [cytosol] + D-ribose [periplasm] | several | - | - | -
RMNtex: L-Rhamnose diffusion extracellular to periplasm | L-Rhamnose [extracellular space] <=> L-Rhamnose [periplasm] | several | - | - | -
RMNt2pp: L-rhamnose transport via proton symport, periplasmatic | H+ [periplasm] + L-Rhamnose [periplasm] <=> H+ [cytosol] + L-Rhamnose [cytosol] | several | - | - | -
RPN_104557_CB_GLCtex: SKF 104557 Carbamyl Glucuronide diffusion extracellular to periplasm | SKF 104557 Carbamyl Glucuronide [extracellular space] <=> SKF 104557 Carbamyl Glucuronide [periplasm] | several | - | - | -
RPN_104557_CB_GLCt2pp: Glucuronate transport in via proton symport SKF 104557 Carbamyl Glucuronide, periplasmatic | H+ [periplasm] + SKF 104557 Carbamyl Glucuronide [periplasm] => H+ [cytosol] + SKF 104557 Carbamyl Glucuronide [cytosol] | several | - | - | -
RPN_104557tepp: beta-glucuronidase reaction product export SKF 104557  (N-Despropyl Ropinirole), periplasmatic | SKF 104557 (N-Despropyl Ropinirole) [cytosol] => SKF 104557 (N-Despropyl Ropinirole) [periplasm] | several | - | - | -
RPN_104557tex: SKF 104557  (N-Despropyl Ropinirole) diffusion extracellular to periplasm | SKF 104557 (N-Despropyl Ropinirole) [extracellular space] <=> SKF 104557 (N-Despropyl Ropinirole) [periplasm] | several | - | - | -
RPN_96990_GLCtex: SKF 96990 Glucuronide diffusion extracellular to periplasm | SKF 96990 Glucuronide [extracellular space] <=> SKF 96990 Glucuronide [periplasm] | several | - | - | -
RPN_96990_GLCt2pp: Glucuronate transport in via proton symport SKF 96990 Glucuronide, periplasmatic | H+ [periplasm] + SKF 96990 Glucuronide [periplasm] => H+ [cytosol] + SKF 96990 Glucuronide [cytosol] | several | - | - | -
RPN_96990tepp: beta-glucuronidase reaction product export SKF 96990, periplasmatic | SKF 96990 [cytosol] => SKF 96990 [periplasm] | several | - | - | -
RPN_96990tex: SKF 96990 diffusion extracellular to periplasm | SKF 96990 [extracellular space] <=> SKF 96990 [periplasm] | several | - | - | -
RPN_OH_GLCtex: SKF 89124 Glucuronide diffusion extracellular to periplasm | SKF 89124 Glucuronide [extracellular space] <=> SKF 89124 Glucuronide [periplasm] | several | - | - | -
RPN_OH_GLCt2pp: Glucuronate transport in via proton symport SKF 89124 Glucuronide, periplasmatic | H+ [periplasm] + SKF 89124 Glucuronide [periplasm] => H+ [cytosol] + SKF 89124 Glucuronide [cytosol] | several | - | - | -
RPN_OHtepp: beta-glucuronidase reaction product export Hydroxy Ropinirole, periplasmatic | Hydroxy Ropinirole [cytosol] => Hydroxy Ropinirole [periplasm] | several | - | - | -
RPN_OHtex: Hydroxy Ropinirole diffusion extracellular to periplasm | Hydroxy Ropinirole [extracellular space] <=> Hydroxy Ropinirole [periplasm] | several | - | - | -
RSVGLUCtex: rosuvastatin-glucuronide diffusion extracellular to periplasm | rosuvastatin-glucuronide [extracellular space] <=> rosuvastatin-glucuronide [periplasm] | several | - | - | -
RSVGLUCt2pp: Glucuronate transport in via proton symport rosuvastatin-glucuronide, periplasmatic | H+ [periplasm] + rosuvastatin-glucuronide [periplasm] => H+ [cytosol] + rosuvastatin-glucuronide [cytosol] | several | - | - | -
RSVtepp: beta-glucuronidase reaction product export rosuvastatin, periplasmatic | rosuvastatin [cytosol] => rosuvastatin [periplasm] | several | - | - | -
RSVtex: rosuvastatin diffusion extracellular to periplasm | rosuvastatin [extracellular space] <=> rosuvastatin [periplasm] | several | - | - | -
R_6OH_WARF_GLCtex: R-6-Hydroxywarfarin Glucuronate diffusion extracellular to periplasm | R-6-Hydroxywarfarin Glucuronate [extracellular space] <=> R-6-Hydroxywarfarin Glucuronate [periplasm] | several | - | - | -
R_6OH_WARF_GLCt2pp: Glucuronate transport in via proton symport R-6-Hydroxywarfarin Glucuronate, periplasmatic | R-6-Hydroxywarfarin Glucuronate [periplasm] + H+ [periplasm] => R-6-Hydroxywarfarin Glucuronate [cytosol] + H+ [cytosol] | several | - | - | -
R_6OH_WARFtepp: beta-glucuronidase reaction product export R-6-Hydroxywarfarin, periplasmatic | R-6-Hydroxywarfarin [cytosol] => R-6-Hydroxywarfarin [periplasm] | several | - | - | -
R_6OH_WARFtex: R-6-Hydroxywarfarin diffusion extracellular to periplasm | R-6-Hydroxywarfarin [extracellular space] <=> R-6-Hydroxywarfarin [periplasm] | several | - | - | -
R_7OH_WARF_GLCtex: R-7-Hydroxy Warfarin Glucuronate diffusion extracellular to periplasm | R-7-Hydroxy Warfarin Glucuronate [extracellular space] <=> R-7-Hydroxy Warfarin Glucuronate [periplasm] | several | - | - | -
R_7OH_WARF_GLCt2pp: Glucuronate transport in via proton symport R-7-Hydroxy Warfarin Glucuronate, periplasmatic | R-7-Hydroxy Warfarin Glucuronate [periplasm] + H+ [periplasm] => R-7-Hydroxy Warfarin Glucuronate [cytosol] + H+ [cytosol] | several | - | - | -
R_7OH_WARFtepp: beta-glucuronidase reaction product export R-7-Hydroxywarfarin, periplasmatic | R-7-Hydroxywarfarin [cytosol] => R-7-Hydroxywarfarin [periplasm] | several | - | - | -
R_7OH_WARFtex: R-7-Hydroxywarfarin diffusion extracellular to periplasm | R-7-Hydroxywarfarin [extracellular space] <=> R-7-Hydroxywarfarin [periplasm] | several | - | - | -
R_8OH_WARF_GLCtex: R-8-Hydroxywarfarin Glucuronate diffusion extracellular to periplasm | R-8-Hydroxywarfarin Glucuronate [extracellular space] <=> R-8-Hydroxywarfarin Glucuronate [periplasm] | several | - | - | -
R_8OH_WARF_GLCt2pp: Glucuronate transport in via proton symport R-8-Hydroxywarfarin Glucuronate, periplasmatic | R-8-Hydroxywarfarin Glucuronate [periplasm] + H+ [periplasm] => R-8-Hydroxywarfarin Glucuronate [cytosol] + H+ [cytosol] | several | - | - | -
R_8OH_WARFtepp: beta-glucuronidase reaction product export R-8-Hydroxywarfarin, periplasmatic | R-8-Hydroxywarfarin [cytosol] => R-8-Hydroxywarfarin [periplasm] | several | - | - | -
R_8OH_WARFtex: R-8-Hydroxywarfarin diffusion extracellular to periplasm | R-8-Hydroxywarfarin [extracellular space] <=> R-8-Hydroxywarfarin [periplasm] | several | - | - | -
SALCNtex: Salicin diffusion extracellular to periplasm | Salicin [extracellular space] <=> Salicin [periplasm] | several | - | - | -
SALCptspp: salicin transport via PEP:Pyr PTS, periplasmatic | Phosphoenolpyruvate [cytosol] + Salicin [periplasm] => Pyruvate [cytosol] + Salicin 6-phosphate [cytosol] | several | - | - | -
SBT_Dtex: D-glucitol diffusion extracellular to periplasm | D-glucitol [extracellular space] <=> D-glucitol [periplasm] | several | - | - | -
SBTptspp: D sorbitol transport via PEPPyr PTS, periplasmatic | Phosphoenolpyruvate [cytosol] + D-glucitol [periplasm] => Pyruvate [cytosol] + D-Sorbitol 6-phosphate [cytosol] | several | - | - | -
SBTt6pp: D sorbitol transport in via proton symport, periplasmatic | H+ [periplasm] + D-glucitol [periplasm] <=> H+ [cytosol] + D-glucitol [cytosol] | several | - | - | -
SB_611855tepp: beta-glucuronidase reaction product export Sb-611855 (Intermediate Of M3), periplasmatic | Sb-611855 (Intermediate Of M3) [cytosol] => Sb-611855 (Intermediate Of M3) [periplasm] | several | - | - | -
SB_611855tex: Sb-611855 (Intermediate Of M3) diffusion extracellular to periplasm | Sb-611855 (Intermediate Of M3) [extracellular space] <=> Sb-611855 (Intermediate Of M3) [periplasm] | several | - | - | -
SB_Ytepp: beta-glucuronidase reaction product export Sb_Y (Intermediate Of M4), periplasmatic | Sb_Y (Intermediate Of M4) [cytosol] => Sb_Y (Intermediate Of M4) [periplasm] | several | - | - | -
SB_Ytex: Sb_Y (Intermediate Of M4) diffusion extracellular to periplasm | Sb_Y (Intermediate Of M4) [extracellular space] <=> Sb_Y (Intermediate Of M4) [periplasm] | several | - | - | -
SCH_488128tex: SCH 488128 diffusion extracellular to periplasm | SCH 488128 [extracellular space] <=> SCH 488128 [periplasm] | several | - | - | -
SCH_488128t2pp: Glucuronate transport in via proton symport SCH 488128, periplasmatic | H+ [periplasm] + SCH 488128 [periplasm] => H+ [cytosol] + SCH 488128 [cytosol] | several | - | - | -